AGORA2 Lactococcus garvieae 21881: Tyrosine metabolism
Organism: Lactococcus garvieae 21881
7 reactions and 10 genes.
Reactions are grouped by the subsystem they have in other AGORA2 strains.

1. 3, 4-Dihydroxyphenylethyleneglycol:NAD+ Oxidoreductase (34DHOXPEGOX), EC 1.1.1.1
   3,4-Dihydroxymandelaldehyde + H+ + NADH <-> 3,4-Dihydroxyphenylethyleneglycol + NAD+  (cytoplasm)
   Genes: LG21881_RS0104475 or WP_034999378.1 or WP_029346059.1

2. 3-Hydroxyphenylacetate,NADH:oxygen oxidoreductase (3-hydroxylating) (3HPHACOX), EC 1.14.13.3
   3-Hydroxyphenylacetate + H+ + NADH + O2 -> (3,4-dihydroxyphenyl)acetate + H2O + NAD+  (cytoplasm)
   Genes: LG21881_RS0108125

3. PrephenateNADP+ oxidoreductase(decarboxylating) (PPND2), EC 1.3.1.13
   NADP+ + Prephenate -> 3-(4-hydroxyphenyl)pyruvate + CO2 + NADPH  (cytoplasm)
   Genes: WP_019292832.1

4. 4-Hydroxyphenylpyruvate:oxygen oxidoreductase (decarboxylating) (34HPPORdc)
   2 3-(4-hydroxyphenyl)pyruvate + O2 -> 2 4-hydroxyphenylacetate + 2 CO2  (cytoplasm)
   Genes: WP_014386281.1

5. 4-hydroxyphenylacetate,nadh[c]:oxygen oxidoreductase (3-hydroxylating) (4HP34DHPD), EC 1.14.13.3
   4-hydroxyphenylacetate + H+ + NADH + O2 -> (3,4-dihydroxyphenyl)acetate + H2O + NAD+  (cytoplasm)
   Genes: LG21881_RS0108125

6. Tyrosine Transaminase (TYRTA), EC 2.6.1.1, 2.6.1.5, 2.6.1.57, 2.6.1.9
   2-Oxoglutarate + L-tyrosine <-> 3-(4-hydroxyphenyl)pyruvate + L-glutamate  (cytoplasm)
   Genes: 998087.5.1819_21.peg or 998087.5.2036_18.peg or 998087.5.363_21.peg

7. ATP:[protein]-L-tyrosine O-phosphotransferase (receptor-type) (PTPT)
   ATP + H+ + Protein tyrosine <-> Protein Tyrosine Phosphate + ADP  (cytoplasm)
   Genes: WP_019292058.1